# Metabolic pathways - Corynebacterium pseudotuberculosis C231 (part 3 of 5)
KEGG pathway cpq01100
Organism: Corynebacterium pseudotuberculosis C231 (Prokaryotes > Bacteria > Actinomycetota > Corynebacterium)
Derived from the reference map by orthology, which does not show that the pathway is active here.

[Proline biosynthesis, glutamate => proline (module M00015, complete in this genome)]
Step 3: L-Glutamate 5-semialdehyde <=> (S)-1-Pyrroline-5-carboxylate. L-Glutamate 5-semialdehyde <=> (S)-1-Pyrroline-5-carboxylate + H2O (R03314). Non-enzymatic.
Step 4: (S)-1-Pyrroline-5-carboxylate <=> L-Proline. L-Proline + NADP+ <=> (S)-1-Pyrroline-5-carboxylate + NADPH + H+ (R01251, EC 1.5.1.2). Catalysed by pyrroline-5-carboxylate reductase: proC (CPC231_01355).

[Propanoyl-CoA metabolism, propanoyl-CoA => succinyl-CoA (module M00741, complete in this genome)]
Step 1: Propanoyl-CoA <=> (S)-Methylmalonyl-CoA. ATP + Propanoyl-CoA + HCO3- <=> ADP + Orthophosphate + (S)-Methylmalonyl-CoA (R01859, EC 6.4.1.3). Catalysed by acetyl-CoA/propionyl-CoA/long-chain acyl-CoA carboxylase, biotin carboxylase, biotin carboxyl carrier protein: CPC231_02420; propionyl-CoA/long-chain acyl-CoA carboxylase carboxyl transferase subunit: CPC231_02465, CPC231_02470; acyl-CoA carboxylase epsilon subunit: CPC231_02460.
Step 2: (S)-Methylmalonyl-CoA <=> (R)-Methylmalonyl-CoA. (R)-Methylmalonyl-CoA <=> (S)-Methylmalonyl-CoA (R02765, EC 5.1.99.1). Catalysed by methylmalonyl-CoA/ethylmalonyl-CoA epimerase: mce (CPC231_04295).
Step 3: (R)-Methylmalonyl-CoA <=> Succinyl-CoA (R00833, EC 5.4.99.2). Catalysed by methylmalonyl-CoA mutase: scpA (CPC231_05385), CPC231_05390.

[Betaine biosynthesis, choline => betaine (module M00555, complete in this genome)]
Step 1: Choline <=> Betaine aldehyde. Choline + Acceptor <=> Betaine aldehyde + Reduced acceptor (R01025, EC 1.1.99.1). Catalysed by choline dehydrogenase: betA (CPC231_09030).
Step 2: Betaine aldehyde <=> Betaine. Betaine aldehyde + NAD+ + H2O <=> Betaine + NADH + 2 H+ (R02565, EC 1.2.1.8). Catalysed by betaine-aldehyde dehydrogenase: CPC231_09020. Alternatively: Betaine aldehyde + NADP+ + H2O <=> Betaine + NADPH + 2 H+ (R02566, EC 1.2.1.8). Catalysed by betaine-aldehyde dehydrogenase: CPC231_09020.

[Arginine biosynthesis, ornithine => arginine (module M00844, complete in this genome)]
Step 1: Carbamoyl phosphate + L-Ornithine <=> L-Citrulline. Carbamoyl phosphate + L-Ornithine <=> Orthophosphate + L-Citrulline (R01398, EC 2.1.3.3). Catalysed by ornithine carbamoyltransferase: argF (CPC231_04795).
Step 2: L-Citrulline + L-Aspartate <=> N-(L-Arginino)succinate. ATP + L-Citrulline + L-Aspartate <=> AMP + Diphosphate + N-(L-Arginino)succinate (R01954, EC 6.3.4.5). Catalysed by argininosuccinate synthase: CPC231_04805.
Step 3: N-(L-Arginino)succinate <=> L-Arginine + Fumarate. N-(L-Arginino)succinate <=> Fumarate + L-Arginine (R01086, EC 4.3.2.1). Catalysed by argininosuccinate lyase: argH (CPC231_04810).

[GDP-Man biosynthesis, Fru-6P => GDP-Man (module M01000, complete in this genome)]
Step 1: D-Fructose 6-phosphate <=> D-Mannose 6-phosphate. D-Mannose 6-phosphate <=> D-Fructose 6-phosphate (R00772, EC 5.3.1.8). Catalysed by mannose-6-phosphate isomerase: manA (CPC231_02570).
Step 2: D-Mannose 6-phosphate <=> D-Mannose 1-phosphate (R01818, EC 5.4.2.8). Catalysed by phosphomannomutase: CPC231_00850, CPC231_02390, CPC231_02560.
Step 3: D-Mannose 1-phosphate <=> GDP-mannose. GTP + D-Mannose 1-phosphate <=> Diphosphate + GDP-mannose (R00885, EC 2.7.7.13). Catalysed by mannose-1-phosphate guanylyltransferase: CPC231_02535.

[Cysteine biosynthesis, serine => cysteine (module M00021, complete in this genome)]
Step 1: L-Serine <=> O-Acetyl-L-serine. L-Serine + Acetyl-CoA <=> O-Acetyl-L-serine + CoA (R00586, EC 2.3.1.30). Catalysed by serine O-acetyltransferase: cysE (CPC231_08585).
Step 2: O-Acetyl-L-serine + Hydrogen sulfide <=> L-Cysteine. O-Acetyl-L-serine + Hydrogen sulfide <=> L-Cysteine + Acetate (R00897, EC 2.5.1.47). Catalysed by cysteine synthase: cysK (CPC231_08580).

[Phosphate acetyltransferase-acetate kinase pathway, acetyl-CoA => acetate (module M00579, complete in this genome)]
Step 1: Acetyl-CoA <=> Acetyl phosphate. Acetyl-CoA + Orthophosphate <=> CoA + Acetyl phosphate (R00230, EC 2.3.1.8). Catalysed by phosphate acetyltransferase: CPC231_09275.
Step 2: Acetyl phosphate <=> Acetate. ATP + Acetate <=> ADP + Acetyl phosphate (R00315, EC 2.7.2.1). Catalysed by acetate kinase: CPC231_09270.

[Glycogen degradation, glycogen => glucose-6P (module M00855, complete in this genome)]
Step 1: Starch <=> D-Glucose 1-phosphate. Starch + Orthophosphate <=> Amylose + D-Glucose 1-phosphate (R02111, EC 2.4.1.1). Catalysed by glycogen phosphorylase: glgP (CPC231_06800); 4-alpha-glucanotransferase: malQ (CPC231_07740); pullulanase: pulA (CPC231_03535).
Step 2: D-Glucose 1-phosphate <=> D-Glucose 6-phosphate (R08639, EC 5.4.2.2). Catalysed by phosphoglucomutase: CPC231_08515.

[Tetrahydrofolate biosynthesis, GTP => THF (module M00126, partly present)]
Step 1: GTP <=> Formamidopyrimidine nucleoside triphosphate. GTP + H2O <=> Formamidopyrimidine nucleoside triphosphate (R00428, EC 3.5.4.16). Catalysed by GTP cyclohydrolase IA: folE (CPC231_09070).
Step 2: Formamidopyrimidine nucleoside triphosphate <=> 2,5-Diaminopyrimidine nucleoside triphosphate. Formamidopyrimidine nucleoside triphosphate + H2O <=> 2,5-Diaminopyrimidine nucleoside triphosphate + Formate (R05046, EC 3.5.4.16). Catalysed by GTP cyclohydrolase IA: folE.
Step 3: 2,5-Diaminopyrimidine nucleoside triphosphate <=> 2,5-Diamino-6-(5'-triphosphoryl-3',4'-trihydroxy-2'-oxopentyl)-amino-4-oxopyrimidine (R05048, EC 3.5.4.16). Catalysed by GTP cyclohydrolase IA: folE.
Step 4: 2,5-Diamino-6-(5'-triphosphoryl-3',4'-trihydroxy-2'-oxopentyl)-amino-4-oxopyrimidine <=> 7,8-Dihydroneopterin 3'-triphosphate. 7,8-Dihydroneopterin 3'-triphosphate + H2O <=> 2,5-Diamino-6-(5'-triphosphoryl-3',4'-trihydroxy-2'-oxopentyl)-amino-4-oxopyrimidine (R04639, EC 3.5.4.16). Catalysed by GTP cyclohydrolase IA: folE.
Step 5: 7,8-Dihydroneopterin 3'-triphosphate <=> Dihydroneopterin phosphate. Reaction R04638. No gene is listed for this step.
Step 6: Dihydroneopterin phosphate <=> 7,8-Dihydroneopterin. Reaction R04621. No gene is listed for this step.
Step 7: 7,8-Dihydroneopterin <=> 6-(Hydroxymethyl)-7,8-dihydropterin. 7,8-Dihydroneopterin <=> Glycolaldehyde + 6-(Hydroxymethyl)-7,8-dihydropterin (R03504, EC 4.1.2.25). Catalysed by 7,8-dihydroneopterin aldolase/epimerase/oxygenase: folB (CPC231_09060).
Step 8: 6-(Hydroxymethyl)-7,8-dihydropterin <=> 6-Hydroxymethyl-7,8-dihydropterin diphosphate. ATP + 6-(Hydroxymethyl)-7,8-dihydropterin <=> AMP + 6-Hydroxymethyl-7,8-dihydropterin diphosphate (R03503, EC 2.7.6.3). Catalysed by 2-amino-4-hydroxy-6-hydroxymethyldihydropteridine diphosphokinase: folK (CPC231_09055).
Step 9: From the product of step 7: 6-(Hydroxymethyl)-7,8-dihydropterin <=> Dihydropteroate. 6-(Hydroxymethyl)-7,8-dihydropterin + 4-Aminobenzoate <=> Dihydropteroate + H2O (R03066, EC 2.5.1.15). Catalysed by dihydropteroate synthase: folP (CPC231_03925), folP (CPC231_09065).
Step 10: From the product of step 8: 6-Hydroxymethyl-7,8-dihydropterin diphosphate <=> Dihydropteroate. 6-Hydroxymethyl-7,8-dihydropterin diphosphate + 4-Aminobenzoate <=> Diphosphate + Dihydropteroate (R03067, EC 2.5.1.15). Catalysed by dihydropteroate synthase: folP.
Step 11: Dihydropteroate <=> Dihydrofolate. ATP + Dihydropteroate + L-Glutamate <=> ADP + Orthophosphate + Dihydrofolate (R02237, EC 6.3.2.12, 6.3.2.17). Catalysed by dihydrofolate synthase / folylpolyglutamate synthase: CPC231_08020.
Step 12: Dihydrofolate <=> Tetrahydrofolate. Tetrahydrofolate + NAD+ <=> Dihydrofolate + NADH + H+ (R00936, EC 1.5.1.3). Catalysed by dihydrofolate reductase: CPC231_03180. Alternatively: Tetrahydrofolate + NADP+ <=> Dihydrofolate + NADPH + H+ (R00939, EC 1.5.1.3). Catalysed by dihydrofolate reductase: CPC231_03180.

[Cobalamin biosynthesis, aerobic, uroporphyrinogen III => precorrin 2 => cobyrinate a,c-diamide (module M00925, partly present)]
Step 1: Uroporphyrinogen III <=> Precorrin 2. 2 S-Adenosyl-L-methionine + Uroporphyrinogen III <=> 2 S-Adenosyl-L-homocysteine + Precorrin 2 (R03194, EC 2.1.1.107). Catalysed by uroporphyrin-III C-methyltransferase: cobA (CPC231_06495); uroporphyrinogen III methyltransferase / synthase: CPC231_01405.
Step 2: Precorrin 2 <=> Precorrin 3A. S-Adenosyl-L-methionine + Precorrin 2 <=> S-Adenosyl-L-homocysteine + Precorrin 3A + H+ (R03948, EC 2.1.1.130). Catalysed by precorrin-2 C20-methyltransferase / precorrin-3B C17-methyltransferase: cobJ (CPC231_05165).
Step 3: Precorrin 3A <=> Precorrin 3B. Precorrin 3A + Oxygen + NADH + H+ <=> Precorrin 3B + NAD+ + H2O (R05217, EC 1.14.13.83). Catalysed by precorrin-3B synthase: CPC231_05155.
Step 4: Precorrin 3B <=> Precorrin 4. S-Adenosyl-L-methionine + Precorrin 3B <=> S-Adenosyl-L-homocysteine + Precorrin 4 (R05180, EC 2.1.1.131). Catalysed by precorrin-2 C20-methyltransferase / precorrin-3B C17-methyltransferase: cobJ.
Step 5: Precorrin 4 <=> Precorrin 5. S-Adenosyl-L-methionine + Precorrin 4 <=> S-Adenosyl-L-homocysteine + Precorrin 5 (R05181, EC 2.1.1.133). Catalysed by precorrin-4/cobalt-precorrin-4 C11-methyltransferase: cobM (CPC231_05175).
Step 6: Precorrin 5 <=> Precorrin 6X. Precorrin 6X + Acetate + S-Adenosyl-L-homocysteine <=> Precorrin 5 + S-Adenosyl-L-methionine + H2O (R05219, EC 2.1.1.152). Catalysed by precorrin-6A synthase: cobF (CPC231_03170).
Step 7: Precorrin 6X <=> Precorrin 6Y. Precorrin 6Y + NADP+ <=> Precorrin 6X + NADPH + H+ (R05150, EC 1.3.1.54). Catalysed by precorrin-6A/cobalt-precorrin-6A reductase: CPC231_05170.
Step 8: Precorrin 6Y <=> Precorrin 8X. 2 S-Adenosyl-L-methionine + Precorrin 6Y <=> 2 S-Adenosyl-L-homocysteine + Precorrin 8X + CO2 (R05149, EC 2.1.1.132). Catalysed by precorrin-6B C5,15-methyltransferase / cobalt-precorrin-6B C5,C15-methyltransferase: CPC231_05180.
Step 9: Precorrin 8X <=> Hydrogenobyrinate (R05177, EC 5.4.99.61). Catalysed by precorrin-8X/cobalt-precorrin-8 methylmutase: CPC231_05160.
Step 10: Hydrogenobyrinate <=> Hydrogenobyrinate a,c diamide. Hydrogenobyrinate + 2 L-Glutamine + 2 ATP + 2 H2O <=> Hydrogenobyrinate a,c diamide + 2 Orthophosphate + 2 L-Glutamate + 2 ADP (R05224, EC 6.3.5.9). Catalysed by cobyrinic acid a,c-diamide synthase: CPC231_06515.
Step 11: Hydrogenobyrinate a,c diamide <=> Cob(II)yrinate a,c diamide. Hydrogenobyrinate a,c diamide + Cobalt ion + ATP + H2O <=> Cob(II)yrinate a,c diamide + Orthophosphate + ADP + H+ (R05227, EC 6.6.1.2). Catalysed by cobaltochelatase CobN: cobN (CPC231_05150).

[Valine/isoleucine biosynthesis, pyruvate => valine / 2-oxobutanoate => isoleucine (module M00019, partly present)]
Step 1: Pyruvate <=> (S)-2-Acetolactate. (S)-2-Acetolactate + CO2 <=> 2 Pyruvate (R00226, EC 2.2.1.6). Catalysed by acetolactate synthase I/III small subunit: ilvN (CPC231_04475).
Step 2: (S)-2-Acetolactate <=> 3-Hydroxy-3-methyl-2-oxobutanoic acid (R05071, EC 1.1.1.86). Catalysed by ketol-acid reductoisomerase: ilvC (CPC231_04480).
Step 3: 3-Hydroxy-3-methyl-2-oxobutanoic acid => (R)-2,3-Dihydroxy-3-methylbutanoate. (R)-2,3-Dihydroxy-3-methylbutanoate + NADP+ <=> 3-Hydroxy-3-methyl-2-oxobutanoic acid + NADPH + H+ (R04440, EC 1.1.1.86). Catalysed by ketol-acid reductoisomerase: ilvC.
Alternative to steps 2-3: (S)-2-Acetolactate => (R)-2,3-Dihydroxy-3-methylbutanoate. (R)-2,3-Dihydroxy-3-methylbutanoate + NADP+ <=> (S)-2-Acetolactate + NADPH + H+ (R04439, EC 1.1.1.86). Catalysed by ketol-acid reductoisomerase: ilvC.
Step 4: (R)-2,3-Dihydroxy-3-methylbutanoate <=> 3-Methyl-2-oxobutanoic acid. Reaction R04441. No gene is listed for this step.
Step 5: 3-Methyl-2-oxobutanoic acid <=> L-Valine. L-Valine + 2-Oxoglutarate <=> 3-Methyl-2-oxobutanoic acid + L-Glutamate (R01214, EC 2.6.1.42). Catalysed by branched-chain amino acid aminotransferase: CPC231_07225.
Step 6: New starting compound: 2-Oxobutanoate <=> (S)-2-Aceto-2-hydroxybutanoate. Pyruvate + 2-Oxobutanoate <=> (S)-2-Aceto-2-hydroxybutanoate + CO2 (R08648, EC 2.2.1.6). Catalysed by acetolactate synthase I/III small subunit: ilvN.
Step 7: (S)-2-Aceto-2-hydroxybutanoate <=> (R)-3-Hydroxy-3-methyl-2-oxopentanoate (R05069, EC 1.1.1.86). Catalysed by ketol-acid reductoisomerase: ilvC.
Step 8: (R)-3-Hydroxy-3-methyl-2-oxopentanoate => (R)-2,3-Dihydroxy-3-methylpentanoate. (R)-2,3-Dihydroxy-3-methylpentanoate + NADP+ <=> (R)-3-Hydroxy-3-methyl-2-oxopentanoate + NADPH + H+ (R05068, EC 1.1.1.86). Catalysed by ketol-acid reductoisomerase: ilvC.
Step 9: (R)-2,3-Dihydroxy-3-methylpentanoate <=> (S)-3-Methyl-2-oxopentanoic acid. Reaction R05070. No gene is listed for this step.
Step 10: (S)-3-Methyl-2-oxopentanoic acid <=> L-Isoleucine. L-Isoleucine + 2-Oxoglutarate <=> (S)-3-Methyl-2-oxopentanoic acid + L-Glutamate (R02199, EC 2.6.1.42). Catalysed by branched-chain amino acid aminotransferase: CPC231_07225.

[Heme biosynthesis, plants and bacteria, glutamate => heme (module M00121, partly present)]
Step 1: L-Glutamate <=> L-Glutamyl-tRNA(Glu). tRNA(Glu) + L-Glutamate + ATP <=> L-Glutamyl-tRNA(Glu) + Diphosphate + AMP (R05578, EC 6.1.1.17). Catalysed by glutamyl-tRNA synthetase: CPC231_00715, CPC231_04535, gltX (CpC231_0139), gltX1 (CpC231_0903).
Step 2: L-Glutamyl-tRNA(Glu) <=> (S)-4-Amino-5-oxopentanoate. Reaction R04109 (CPC231_01395), as in step 1 of module M00926.
Step 3: (S)-4-Amino-5-oxopentanoate <=> 5-Aminolevulinate. Reaction R02272 (hemL), as in step 2 of module M00926.
Step 4: 5-Aminolevulinate <=> Porphobilinogen. Reaction R00036 (hemB), as in step 3 of module M00926.
Step 5: Porphobilinogen <=> Hydroxymethylbilane. Reaction R00084 (hemC), as in step 4 of module M00926.
Step 6: Hydroxymethylbilane <=> Uroporphyrinogen III. Reaction R03165 (CPC231_01405), as in step 5 of module M00926.
Step 7: Uroporphyrinogen III <=> Coproporphyrinogen III. Reaction R03197 (hemE), as in step 6 of module M00926.
Step 8: Coproporphyrinogen III <=> Protoporphyrinogen IX. Reaction R03220 or R06895. No gene is listed for this step.
Step 9: Protoporphyrinogen IX <=> Protoporphyrin. Protoporphyrinogen IX + 3 Oxygen <=> Protoporphyrin + 3 Hydrogen peroxide (R03222, EC 1.3.3.4). Catalysed by protoporphyrinogen/coproporphyrinogen III oxidase: CPC231_01430.
Step 10: Protoporphyrin <=> Heme. Protoporphyrin + Fe2+ <=> Heme + 2 H+ (R00310, EC 4.98.1.1). Catalysed by protoporphyrin/coproporphyrin ferrochelatase: CPC231_05425.

[Riboflavin biosynthesis, plants and bacteria, GTP => riboflavin/FMN/FAD (module M00125, partly present)]
Step 1: GTP <=> 2,5-Diamino-6-(5-phospho-D-ribosylamino)pyrimidin-4(3H)-one. GTP + 4 H2O <=> Formate + 2,5-Diamino-6-(5-phospho-D-ribosylamino)pyrimidin-4(3H)-one + 2 Orthophosphate (R00425, EC 3.5.4.25). Catalysed by 3,4-dihydroxy 2-butanone 4-phosphate synthase / GTP cyclohydrolase II: CPC231_05625.
Step 2: 2,5-Diamino-6-(5-phospho-D-ribosylamino)pyrimidin-4(3H)-one <=> 5-Amino-6-(5'-phosphoribosylamino)uracil. 2,5-Diamino-6-(5-phospho-D-ribosylamino)pyrimidin-4(3H)-one + H2O <=> 5-Amino-6-(5'-phosphoribosylamino)uracil + Ammonia (R03459, EC 3.5.4.26). Catalysed by diaminohydroxyphosphoribosylaminopyrimidine deaminase / 5-amino-6-(5-phosphoribosylamino)uracil reductase: ribD (CPC231_05635).
Step 3: 5-Amino-6-(5'-phosphoribosylamino)uracil <=> 5-Amino-6-(5'-phospho-D-ribitylamino)uracil. 5-Amino-6-(5'-phospho-D-ribitylamino)uracil + NADP+ <=> 5-Amino-6-(5'-phosphoribosylamino)uracil + NADPH + H+ (R03458, EC 1.1.1.193). Catalysed by diaminohydroxyphosphoribosylaminopyrimidine deaminase / 5-amino-6-(5-phosphoribosylamino)uracil reductase: ribD.
Step 4: 5-Amino-6-(5'-phospho-D-ribitylamino)uracil <=> 5-Amino-6-(1-D-ribitylamino)uracil. Reaction R07280. No gene is listed for this step.
Step 5: New starting compound: D-Ribulose 5-phosphate <=> L-3,4-Dihydroxybutan-2-one 4-phosphate. D-Ribulose 5-phosphate <=> L-3,4-Dihydroxybutan-2-one 4-phosphate + Formate (R07281, EC 4.1.99.12). Catalysed by 3,4-dihydroxy 2-butanone 4-phosphate synthase / GTP cyclohydrolase II: CPC231_05625.
Step 6: 5-Amino-6-(1-D-ribitylamino)uracil + L-3,4-Dihydroxybutan-2-one 4-phosphate <=> 6,7-Dimethyl-8-(D-ribityl)lumazine. 5-Amino-6-(1-D-ribitylamino)uracil + L-3,4-Dihydroxybutan-2-one 4-phosphate <=> 6,7-Dimethyl-8-(D-ribityl)lumazine + 2 H2O + Orthophosphate (R04457, EC 2.5.1.78). Catalysed by 6,7-dimethyl-8-ribityllumazine synthase: CPC231_05620.
Step 7: 6,7-Dimethyl-8-(D-ribityl)lumazine <=> Riboflavin. 2 6,7-Dimethyl-8-(D-ribityl)lumazine <=> Riboflavin + 5-Amino-6-(1-D-ribitylamino)uracil (R00066, EC 2.5.1.9). Catalysed by riboflavin synthase: CPC231_05630.
Step 8: Riboflavin <=> FMN. ATP + Riboflavin <=> ADP + FMN (R00549, EC 2.7.1.26). Catalysed by riboflavin kinase / FMN adenylyltransferase: CPC231_06425.
Step 9: FMN <=> FAD. ATP + FMN <=> Diphosphate + FAD (R00161, EC 2.7.7.2). Catalysed by riboflavin kinase / FMN adenylyltransferase: CPC231_06425.

[Menaquinone biosynthesis, chorismate (+ polyprenyl-PP) => menaquinol (module M00116, partly present)]
Step 1: Chorismate <=> Isochorismate (R01717, EC 5.4.4.2). Catalysed by isochorismate synthase: CPC231_04530.
Step 2: Isochorismate <=> 2-Succinyl-5-enolpyruvyl-6-hydroxy-3-cyclohexene-1-carboxylate. Isochorismate + 2-Oxoglutarate <=> 2-Succinyl-5-enolpyruvyl-6-hydroxy-3-cyclohexene-1-carboxylate + CO2 (R08165, EC 2.2.1.9). Catalysed by 2-succinyl-5-enolpyruvyl-6-hydroxy-3-cyclohexene-1-carboxylate synthase: CPC231_01525.
Step 3: 2-Succinyl-5-enolpyruvyl-6-hydroxy-3-cyclohexene-1-carboxylate <=> (1R,6R)-6-Hydroxy-2-succinylcyclohexa-2,4-diene-1-carboxylate. Reaction R08166. No gene is listed for this step.
Step 4: (1R,6R)-6-Hydroxy-2-succinylcyclohexa-2,4-diene-1-carboxylate <=> 2-Succinylbenzoate. 2-Succinylbenzoate + H2O <=> (1R,6R)-6-Hydroxy-2-succinylcyclohexa-2,4-diene-1-carboxylate (R04031, EC 4.2.1.113). Catalysed by o-succinylbenzoate synthase: CPC231_01520.
Step 5: 2-Succinylbenzoate <=> 2-Succinylbenzoyl-CoA. ATP + 2-Succinylbenzoate + CoA <=> AMP + Diphosphate + 2-Succinylbenzoyl-CoA (R04030, EC 6.2.1.26). Catalysed by o-succinylbenzoate---CoA ligase: CPC231_01505.
Step 6: 2-Succinylbenzoyl-CoA <=> 1,4-Dihydroxy-2-naphthoyl-CoA. 2-Succinylbenzoyl-CoA <=> 1,4-Dihydroxy-2-naphthoyl-CoA + H2O (R07263, EC 4.1.3.36). Catalysed by naphthoate synthase: CPC231_01510.
Step 7: 1,4-Dihydroxy-2-naphthoyl-CoA <=> 1,4-Dihydroxy-2-naphthoate. 1,4-Dihydroxy-2-naphthoyl-CoA + H2O <=> 1,4-Dihydroxy-2-naphthoate + CoA (R07262, EC 3.1.2.28). Catalysed by 1,4-dihydroxy-2-naphthoyl-CoA hydrolase: CPC231_05080.
Step 8: 1,4-Dihydroxy-2-naphthoate + all-trans-Polyprenyl diphosphate <=> Demethylmenaquinol. all-trans-Polyprenyl diphosphate + 1,4-Dihydroxy-2-naphthoate <=> Demethylmenaquinol + Diphosphate + CO2 (R10757, EC 2.5.1.74). Catalysed by 1,4-dihydroxy-2-naphthoate polyprenyltransferase: CPC231_01500.
Step 9: Demethylmenaquinol <=> Menaquinol. Demethylmenaquinol + S-Adenosyl-L-methionine <=> Menaquinol + S-Adenosyl-L-homocysteine (R09736, EC 2.1.1.163). Catalysed by demethylmenaquinone methyltransferase / 2-methoxy-6-polyprenyl-1,4-benzoquinol methylase: CPC231_01540.

[Reductive citrate cycle (Arnon-Buchanan cycle) (module M00173, partly present)]
Step 1: Acetyl-CoA <=> Pyruvate. Reaction R01196 or R10866. No gene is listed for this step.
Step 2: Pyruvate <=> Phosphoenolpyruvate. Reaction R00199 or R00206. No gene is listed for this step.
Step 3: Phosphoenolpyruvate <=> Oxaloacetate. Orthophosphate + Oxaloacetate <=> H2O + Phosphoenolpyruvate + CO2 (R00345, EC 4.1.1.31). Catalysed by phosphoenolpyruvate carboxylase: CPC231_05575.
Alternative to steps 2-3: Pyruvate <=> Oxaloacetate. ATP + Pyruvate + HCO3- <=> ADP + Orthophosphate + Oxaloacetate (R00344, EC 6.4.1.1). Catalysed by pyruvate carboxylase: CPC231_02405.
Step 4: Oxaloacetate <=> (S)-Malate. Reaction R00342 (CPC231_08030), as in step 10 of module M00009.
Step 5: (S)-Malate <=> Fumarate. Reaction R01082 (CPC231_03705), as in step 9 of module M00009.
Step 6: Fumarate <=> Succinate. Reaction R02164 (sdhA, CPC231_01255, CPC231_01245), as in step 8 of module M00009.
Step 7: Succinate <=> Succinyl-CoA. Reaction R00405. No gene is listed for this step.
Step 8: Succinyl-CoA <=> 2-Oxoglutarate. Reaction R01197. No gene is listed for this step.
Step 9: 2-Oxoglutarate <=> Isocitrate. Reaction R00267 (CPC231_02320), as in step 3 of module M00009.
Step 10: Isocitrate <=> cis-Aconitate. Reaction R01900 (acnA), as in step 2 of module M00009.
Step 11: cis-Aconitate <=> Citrate. Reaction R01325 (acnA), as in step 2 of module M00009.
Step 12: Citrate <=> (3S)-Citryl-CoA. Reaction R01322. No gene is listed for this step.
Step 13: (3S)-Citryl-CoA <=> Oxaloacetate + Acetyl-CoA. Reaction R00354. No gene is listed for this step.

[De novo pyrimidine biosynthesis, glutamine (+ PRPP) => UMP (module M00051, partly present)]
Step 1: L-Glutamine <=> Carbamoyl phosphate. 2 ATP + L-Glutamine + HCO3- + H2O <=> 2 ADP + Orthophosphate + L-Glutamate + Carbamoyl phosphate (R00575, EC 6.3.5.5). Catalysed by carbamoyl-phosphate synthase large subunit: carB (CPC231_05700); carbamoyl-phosphate synthase small subunit: carA (CPC231_05705).
Step 2: Carbamoyl phosphate <=> N-Carbamoyl-L-aspartate. Carbamoyl phosphate + L-Aspartate <=> Orthophosphate + N-Carbamoyl-L-aspartate (R01397, EC 2.1.3.2). Catalysed by aspartate carbamoyltransferase catalytic subunit: CPC231_05715.
Step 3: N-Carbamoyl-L-aspartate <=> (S)-Dihydroorotate. (S)-Dihydroorotate + H2O <=> N-Carbamoyl-L-aspartate (R01993, EC 3.5.2.3). Catalysed by dihydroorotase: CPC231_05710.
Step 4: (S)-Dihydroorotate <=> Orotate. (S)-Dihydroorotate + Quinone <=> Orotate + Hydroquinone (R01868, EC 1.3.5.2). Catalysed by dihydroorotate dehydrogenase: CPC231_05320.
Step 5: Orotate + 5-Phospho-alpha-D-ribose 1-diphosphate <=> Orotidine 5'-phosphate. Orotidine 5'-phosphate + Diphosphate <=> Orotate + 5-Phospho-alpha-D-ribose 1-diphosphate (R01870, EC 2.4.2.10). Catalysed by orotate phosphoribosyltransferase: CPC231_09425.
Step 6: Orotidine 5'-phosphate <=> UMP. Orotidine 5'-phosphate <=> UMP + CO2 (R00965, EC 4.1.1.23). Catalysed by orotidine-5'-phosphate decarboxylase: pyrF (CPC231_05695).

[Fatty acid biosynthesis, initiation (module M00082, partly present)]
Step 1: Acetyl-CoA <=> Malonyl-CoA. ATP + Acetyl-CoA + HCO3- <=> ADP + Orthophosphate + Malonyl-CoA (R00742, EC 6.4.1.2). Catalysed by acetyl-CoA/propionyl-CoA/long-chain acyl-CoA carboxylase, biotin carboxylase, biotin carboxyl carrier protein: CPC231_02420.
Step 2: Malonyl-CoA <=> Malonyl-[acyl-carrier protein]. Malonyl-CoA + Acyl-carrier protein <=> CoA + Malonyl-[acyl-carrier protein] (R01626, EC 2.3.1.-). Catalysed by fatty acid synthase, bacteria type: CPC231_08285.
Step 3: From the substrate of step 1: Acetyl-CoA <=> Acetyl-[acyl-carrier protein]. Acetyl-CoA + Acyl-carrier protein <=> CoA + Acetyl-[acyl-carrier protein] (R01624, EC 2.3.1.-). Catalysed by fatty acid synthase, bacteria type: CPC231_08285.
Step 4: Acetyl-[acyl-carrier protein] + Malonyl-[acyl-carrier protein] <=> Acetoacetyl-[acp]. Reaction R04355 (CPC231_08285), as in step 1 of module M00083.

[Adenine ribonucleotide degradation, AMP => Urate (module M00958, partly present)]
Step 1: AMP <=> IMP. Reaction R00181. No gene is listed for this step.
Step 2: IMP <=> Inosine. IMP + H2O <=> Inosine + Orthophosphate (R01126, EC 3.1.3.5). Catalysed by 5'-nucleotidase: CPC231_07565.
Step 3: From the substrate of step 1: AMP <=> Adenosine. AMP + H2O <=> Adenosine + Orthophosphate (R00183, EC 3.1.3.5). Catalysed by 5'-nucleotidase: CPC231_07565.
Step 4: Adenosine <=> Inosine. Adenosine + H2O <=> Inosine + Ammonia (R01560, EC 3.5.4.4). Catalysed by adenosine deaminase: CPC231_02360; purine-nucleoside/S-methyl-5'-thioadenosine phosphorylase / adenosine deaminase: pgeF (CPC231_07010).
Step 5: Inosine <=> Hypoxanthine. Inosine + Orthophosphate <=> Hypoxanthine + alpha-D-Ribose 1-phosphate (R01863, EC 2.4.2.1). Catalysed by purine-nucleoside phosphorylase: deoD (CPC231_00835); purine-nucleoside/S-methyl-5'-thioadenosine phosphorylase / adenosine deaminase: pgeF.
Step 6: Hypoxanthine <=> Xanthine. Reaction R01768 or R01769. No gene is listed for this step.
Step 7: Xanthine <=> Urate. Reaction R02103 or R02107. No gene is listed for this step.

[Tyrosine biosynthesis, chorismate => HPP => tyrosine (module M00025, partly present)]
Step 1: Chorismate <=> Prephenate (R01715, EC 5.4.99.5). Catalysed by chorismate mutase: CPC231_03225.
Step 2: Prephenate <=> 3-(4-Hydroxyphenyl)pyruvate. Prephenate + NAD+ <=> 3-(4-Hydroxyphenyl)pyruvate + CO2 + NADH + H+ (R01728, EC 1.3.1.12). Catalysed by prephenate dehydrogenase: CPC231_00685.
Step 3: 3-(4-Hydroxyphenyl)pyruvate <=> L-Tyrosine. L-Tyrosine + 2-Oxoglutarate <=> 3-(4-Hydroxyphenyl)pyruvate + L-Glutamate (R00734, EC 2.6.1.9). Catalysed by histidinol-phosphate aminotransferase: hisC, CPC231_06870, CPC231_07515.

[Methionine degradation (module M00035, partly present)]
Step 1: L-Methionine <=> S-Adenosyl-L-methionine. Orthophosphate + Diphosphate + S-Adenosyl-L-methionine <=> ATP + L-Methionine + H2O (R00177, EC 2.5.1.6). Catalysed by S-adenosylmethionine synthetase: CPC231_05665.
Step 2: S-Adenosyl-L-methionine <=> S-Adenosyl-L-homocysteine. Reaction R04858. No gene is listed for this step.
Step 3: S-Adenosyl-L-homocysteine <=> L-Homocysteine. S-Adenosyl-L-homocysteine + H2O <=> Adenosine + L-Homocysteine (R00192, EC 3.13.2.1). Catalysed by adenosylhomocysteinase: CPC231_02585.
Step 4: L-Serine + L-Homocysteine <=> L-Cystathionine. L-Serine + L-Homocysteine <=> L-Cystathionine + H2O (R01290, EC 4.2.1.22). Catalysed by cystathionine beta-synthase: CPC231_03115.

[Pyrimidine ribonucleotide biosynthesis, UMP => UDP/UTP,CDP/CTP (module M00052, partly present)]
Step 1: UMP <=> UDP. ATP + UMP <=> ADP + UDP (R00158, EC 2.7.4.22). Catalysed by uridylate kinase: CPC231_06610.
Step 2: UDP <=> UTP. ATP + UDP <=> ADP + UTP (R00156, EC 2.7.4.6). Catalysed by nucleoside-diphosphate kinase: CPC231_08005.
Step 3: UTP <=> CTP. Reaction R00571 or R00573. No gene is listed for this step.
Step 4: CTP <=> CDP. ATP + CDP <=> ADP + CTP (R00570, EC 2.7.4.6). Catalysed by nucleoside-diphosphate kinase: CPC231_08005.

[Pantothenate biosynthesis, valine/L-aspartate => pantothenate (module M00119, partly present)]
Step 1: L-Valine <=> 3-Methyl-2-oxobutanoic acid. Reaction R01214 (CPC231_07225), as in step 5 of module M00019.
Step 2: 3-Methyl-2-oxobutanoic acid <=> 2-Dehydropantoate. Reaction R01226. No gene is listed for this step.
Step 3: 2-Dehydropantoate <=> (R)-Pantoate. (R)-Pantoate + NADP+ <=> 2-Dehydropantoate + NADPH + H+ (R02472, EC 1.1.1.169). Catalysed by 2-dehydropantoate 2-reductase: CPC231_03785.
Step 4: New starting compound: L-Aspartate <=> beta-Alanine. Reaction R00489. No gene is listed for this step.
Step 5: (R)-Pantoate + beta-Alanine <=> Pantothenate. ATP + (R)-Pantoate + beta-Alanine <=> AMP + Diphosphate + Pantothenate (R02473, EC 6.3.2.1). Catalysed by pantoate--beta-alanine ligase: CPC231_09035.

[Isoleucine biosynthesis, pyruvate => 2-oxobutanoate (module M00535, partly present)]
Step 1: Pyruvate <=> (R)-2-Methylmalate. Reaction R07399. No gene is listed for this step.
Step 2: (R)-2-Methylmalate <=> 2-Methylmaleate. (R)-2-Methylmalate <=> 2-Methylmaleate + H2O (R03896, EC 4.2.1.35). Catalysed by 3-isopropylmalate/(R)-2-methylmalate dehydratase large subunit: leuC; 3-isopropylmalate/(R)-2-methylmalate dehydratase small subunit: leuD.
Step 3: 2-Methylmaleate <=> D-erythro-3-Methylmalate. 2-Methylmaleate + H2O <=> D-erythro-3-Methylmalate (R03898, EC 4.2.1.35). Catalysed by 3-isopropylmalate/(R)-2-methylmalate dehydratase large subunit: leuC; 3-isopropylmalate/(R)-2-methylmalate dehydratase small subunit: leuD.
Step 4: D-erythro-3-Methylmalate <=> 2-Oxobutanoate. 2-Oxobutanoate + CO2 + NADH + H+ <=> D-erythro-3-Methylmalate + NAD+ (R00994, EC 1.1.1.85). Catalysed by 3-isopropylmalate dehydrogenase: CPC231_04505.

[Trehalose biosynthesis, D-glucose-1P => trehalose (module M00565, partly present)]
Step 1: D-Glucose 1-phosphate <=> ADP-glucose. ATP + D-Glucose 1-phosphate <=> Diphosphate + ADP-glucose (R00948, EC 2.7.7.27). Catalysed by glucose-1-phosphate adenylyltransferase: glgC (CPC231_03965).
Step 2: ADP-glucose <=> Amylose. Reaction R02421. No gene is listed for this step.
Step 3: Amylose <=> Starch (R02110, EC 2.4.1.18). Catalysed by 1,4-alpha-glucan branching enzyme: glgB (CPC231_04310).
Step 4: Starch <=> Maltodextrin. Starch + n H2O <=> (n+1) Maltodextrin (R11261, EC 3.2.1.68). Catalysed by isoamylase: glgX (CPC231_06900).
Step 5: Maltodextrin <=> 1-alpha-D-[(1->4)-alpha-D-Glucosyl](n-1)-alpha-D-glucopyranoside. Reaction R01824. No gene is listed for this step.
Step 6: 1-alpha-D-[(1->4)-alpha-D-Glucosyl](n-1)-alpha-D-glucopyranoside <=> alpha,alpha-Trehalose. Reaction R11256. No gene is listed for this step.

[Acylglycerol degradation (module M00098, partly present)]
Step 1: Triacylglycerol <=> 1,2-Diacyl-sn-glycerol. Triacylglycerol + H2O <=> 1,2-Diacyl-sn-glycerol + Fatty acid (R02250, EC 3.1.1.3). Catalysed by triacylglycerol lipase: CPC231_00350, CPC231_08810.
Step 2: 1,2-Diacyl-sn-glycerol <=> 1-Acylglycerol. 1,2-Diacyl-sn-glycerol + H2O <=> 1-Acylglycerol + Fatty acid (R02687, EC 3.1.1.3). Catalysed by triacylglycerol lipase: CPC231_00350, CPC231_08810.
Step 3: 1-Acylglycerol <=> Glycerol. Reaction R01351. No gene is listed for this step.

[Guanine ribonucleotide degradation, GMP => Urate (module M00959, partly present)]
Step 1: GMP <=> Guanosine. GMP + H2O <=> Guanosine + Orthophosphate (R01227, EC 3.1.3.5). Catalysed by 5'-nucleotidase: CPC231_07565.
Step 2: Guanosine <=> Guanine. Guanosine + Orthophosphate <=> Guanine + alpha-D-Ribose 1-phosphate (R02147, EC 2.4.2.1). Catalysed by purine-nucleoside phosphorylase: deoD; purine-nucleoside/S-methyl-5'-thioadenosine phosphorylase / adenosine deaminase: pgeF.
Step 3: Guanine <=> Xanthine. Reaction R01676. No gene is listed for this step.
Step 4: Xanthine <=> Urate. Reaction R02103 or R02107. No gene is listed for this step.

[Further reactions]
Propenoyl-CoA <=> Propanoyl-CoA. Propanoyl-CoA + NADP+ <=> Propenoyl-CoA + NADPH + H+ (R00919, EC 1.3.1.-). Catalysed by acrylyl-CoA reductase (NADPH): CPC231_08215.
(3S)-Citramalyl-CoA <=> Acetyl-CoA + Pyruvate (R00237, EC 4.1.3.25). Catalysed by (S)-citramalyl-CoA lyase: CPC231_05850.
(2S)-Ethylmalonyl-CoA <=> (2R)-Ethylmalonyl-CoA (R09979, EC 5.1.99.1). Catalysed by methylmalonyl-CoA/ethylmalonyl-CoA epimerase: mce.
2-Oxoglutarate <=> L-Glutamate. L-Glutamate + NADP+ + H2O <=> 2-Oxoglutarate + Ammonia + NADPH + H+ (R00248, EC 1.4.1.4). Catalysed by glutamate dehydrogenase (NADP+): CPC231_06770.
D-Erythrose 4-phosphate + Glycerone phosphate <=> Sedoheptulose 1,7-bisphosphate. Sedoheptulose 1,7-bisphosphate <=> Glycerone phosphate + D-Erythrose 4-phosphate (R01829, EC 4.1.2.13). Catalysed by fructose-bisphosphate aldolase, class II: fbaA.
5'-Methylthioadenosine <=> S-Methyl-5-thio-D-ribose 1-phosphate. 5'-Methylthioadenosine + Orthophosphate <=> Adenine + S-Methyl-5-thio-D-ribose 1-phosphate (R01402, EC 2.4.2.28). Catalysed by purine-nucleoside/S-methyl-5'-thioadenosine phosphorylase / adenosine deaminase: pgeF.
Cobalt-sirohydrochlorin <=> Cobalt-factor III. Cobalt-sirohydrochlorin + S-Adenosyl-L-methionine <=> Cobalt-factor III + S-Adenosyl-L-homocysteine (R05808, EC 2.1.1.151). Catalysed by precorrin-2 C20-methyltransferase / precorrin-3B C17-methyltransferase: cobJ.
Cobalt-precorrin 4 <=> Cobalt-precorrin 5A. Cobalt-precorrin 4 + S-Adenosyl-L-methionine <=> Cobalt-precorrin 5A + S-Adenosyl-L-homocysteine (R05810, EC 2.1.1.271). Catalysed by precorrin-4/cobalt-precorrin-4 C11-methyltransferase: cobM.
Cobalt-precorrin 6 <=> Cobalt-dihydro-precorrin 6. Cobalt-precorrin 6 + NADH + H+ <=> Cobalt-dihydro-precorrin 6 + NAD+ (R05812, EC 1.3.1.106). Catalysed by precorrin-6A/cobalt-precorrin-6A reductase: CPC231_05170.
